E_lenta (behzadk/ParaGEM): Threonine and Lysine Metabolism
Organism: an organism or community that the file does not name
11 reactions and 11 genes.
The model file names no subsystems; reactions are grouped by the subsystem or pathway that their identifiers have in BiGG, VMH, KEGG or MetaCyc, so a group may be only a fragment of its pathway.

1. Aspartate kinase, EC 2.7.2.4
   L-Aspartate + ATP <-> 4-Phospho-L-aspartate + ADP  (cytosol)
   Genes: ACV56651_1

2. Aspartate-semialdehyde dehydrogenase, EC 1.2.1.11
   L-Aspartate 4-semialdehyde + NADP+ + Phosphate <-> 4-Phospho-L-aspartate + H+ + NADPH  (cytosol)
   Genes: ACV56650_1

3. Homoserine dehydrogenase (NADPH), EC 1.1.1.3
   L-Homoserine + NADP+ <-> L-Aspartate 4-semialdehyde + H+ + NADPH  (cytosol)
   Genes: ACV54271_1

4. Dihydrodipicolinate synthase
   L-Aspartate 4-semialdehyde + Pyruvate -> 2,3-Dihydrodipicolinate + H+ + 2 H2O  (cytosol)
   Genes: ACV55594_1 or ACV56113_1

5. Dihydrodipicolinate reductase (NADPH), EC 1.3.1.26
   2,3-Dihydrodipicolinate + H+ + NADPH -> NADP+ + 2,3,4,5-Tetrahydrodipicolinate  (cytosol)
   Genes: ACV54440_1 or ACV55595_1

6. Tetrahydrodipicolinate succinylase, EC 2.3.1.117
   H2O + Succinyl-CoA + 2,3,4,5-Tetrahydrodipicolinate -> CoA + N-Succinyl-2-L-amino-6-oxoheptanedioate  (cytosol)

7. Succinyldiaminopimelate transaminase, EC 2.6.1.17
   2-Oxoglutarate + N-Succinyl-LL-2,6-diaminoheptanedioate <-> L-Glutamate + N-Succinyl-2-L-amino-6-oxoheptanedioate  (cytosol)

8. Succinyl-diaminopimelate desuccinylase, EC 3.5.1.18
   H2O + N-Succinyl-LL-2,6-diaminoheptanedioate -> LL-2,6-Diaminoheptanedioate + Succinate  (cytosol)
   Genes: ACV54129_1

9. Diaminopimelate epimerase, EC 5.1.1.7
   LL-2,6-Diaminoheptanedioate <-> Meso-2,6-Diaminoheptanedioate  (cytosol)

10. Diaminopimelate decarboxylase, EC 4.1.1.20
   Meso-2,6-Diaminoheptanedioate + H+ -> CO2 + L-Lysine  (cytosol)
   Genes: ACV54270_1 or ACV56145_1

11. Threonine synthase, EC 4.2.3.1
   H2O + O-Phospho-L-homoserine -> Phosphate + L-Threonine  (cytosol)
   Genes: ACV54552_1

Genes: ACV56650_1, ACV56651_1, ACV54270_1, ACV56145_1, ACV54440_1, ACV55595_1, ACV55594_1, ACV56113_1, ACV54271_1, ACV54129_1, ACV54552_1